Biosynthesis of unsaturated fatty acids in Lactococcus lactis subsp. cremoris (strain NZ9000)
Subsystem of Path2Models BMID000000142073, a genome-scale metabolic model of Lactococcus lactis subsp. cremoris (strain NZ9000). It holds 5 reactions and 6 genes.
The model assigns no subsystems; reactions are grouped by the KEGG pathway of their KEGG reaction, so a group may be only a fragment of its pathway. Arrows are two-way because the pipeline did not curate directions.

1. R07765 (MNXR1839_i), EC 1.3.1.93
   H(+) + NADH(2-) + (2E)-Octadecenoyl-[acp] <=> Octadecanoyl-[acyl-carrier protein] + NAD(+)  (intracellular)
   Genes: LLNZ_02775

2. R07764 (MNXR148_i), EC 4.2.1.134
   H2O + (2E)-Octadecenoyl-[acp] <=> 3-Hydroxyoctadecanoyl-[acp]  (intracellular)
   Genes: LLNZ_02770 or LLNZ_09185

3. R07763 (MNXR192_i), EC 1.1.1.100
   H(+) + 3-Oxostearoyl-[acp] + NADPH <=> 3-Hydroxyoctadecanoyl-[acp] + NADP(+)  (intracellular)
   Genes: LLNZ_09095 or LLNZ_09200

4. R07759 (MNXR60504_i), EC 1.1.1.-, 1.1.1.211, 1.1.1.330
   H(+) + 3-oxooctadecanoyl-CoA(4-) + NADPH <=> 3-hydroxyoctadecanoyl-CoA(4-) + NADP(+)  (intracellular)
   Genes: LLNZ_09095 or LLNZ_09200

5. R07762 (MNXR36453_i), EC 2.3.1.179, 2.3.1.199, 2.3.1.41
   CO(2) + 3-Oxostearoyl-[acp] + holo-[acyl-carrier protein] <=> carboxyacetyl-[acyl-carrier protein] + palmitoyl-[acyl-carrier protein]  (intracellular)
   Genes: LLNZ_09195

Genes: LLNZ_02775, LLNZ_02770, LLNZ_09185, LLNZ_09195, LLNZ_09095, LLNZ_09200